One subsystem of . (ModelSEED/MicrobiomeNotebooks), a genome-scale metabolic model of [Ruminococcus] lactaris ATCC 29176: 7 reactions and 5 genes.
The model file names no subsystems; reactions are grouped by the subsystem or pathway that their identifiers have in BiGG, VMH, KEGG or MetaCyc, so a group may be only a fragment of its pathway.

1. 3-oxo-glutaryl-[acp] methyl ester synthase
   Malonyl-acyl-carrierprotein- + Malonyl-acp-methyl-ester <=> CO2 + ACP + 3-Ketoglutaryl-ACP-methyl-ester  (cytosol)
   Genes: DOLMEB_01885

2. 3-oxo-glutaryl-[acp] methyl ester reductase, EC 1.1.1.100
   NADPH + H+ + 3-Ketoglutaryl-ACP-methyl-ester <=> NADP + 3-Hydroxyglutaryl-ACP-methyl-ester  (cytosol)
   Genes: DOLMEB_01880

3. RXN-11477, EC 4.2.1.59
   3-Hydroxyglutaryl-ACP-methyl-ester => H2O + Enoylglutaryl-ACP-methyl-esters  (cytosol)
   Genes: DOLMEB_01895

4. 3-oxo-pimeloyl-[acp] methyl ester reductase, EC 1.1.1.100
   NADPH + H+ + 3-Ketopimeloyl-ACP-methyl-esters <=> NADP + 3-hydroxypimeloyl-ACP-methyl-esters  (cytosol)
   Genes: DOLMEB_01880 or DOLMEB_01880

5. RXN-11481, EC 4.2.1.59
   3-hydroxypimeloyl-ACP-methyl-esters => H2O + Enoylpimeloyl-ACP-methyl-esters  (cytosol)
   Genes: DOLMEB_01895

6. RXN-11482, EC 1.3.1.10
   NADPH + H+ + Enoylpimeloyl-ACP-methyl-esters <=> NADP + O-[S-(6-methoxycarbonylhexanoyl)pantetheine-4'-phosphoryl]-L-serine(1-) residue  (cytosol)
   Genes: DOLMEB_01870

7. biotin synthase, EC 2.8.1.6
   2 S-Adenosyl-L-methionine + L-Cysteine + Dethiobiotin => L-Alanine + 2 L-Methionine + BIOT + 2 5'-Deoxyadenosine  (cytosol)
   Genes: DOLMEB_11935

Genes: DOLMEB_01880, DOLMEB_01885, DOLMEB_01895, DOLMEB_01870, DOLMEB_11935

Subsystem: biotin biosynthesis I